Cardiolipin Biosynthesis CL(20:5(5Z,8Z,11Z,14Z,17Z)/18:2(9Z,12Z)/14:0/20:3(11Z,14Z,17Z)) (SMP0243046)

Organism: Homo sapiens
Category: Metabolite Pathway / Metabolic

Summary:
Cardiolipin (CL) is an important component of the inner mitochondrial membrane where it constitutes about 20% of the total lipid composition. It is essential for the optimal function of numerous enzymes that are involved in mitochondrial energy metabolism (Wikipedia). Cardiolipin biosynthesis occurs mainly in the mitochondria, but there also exists an alternative synthesis route for CDP-diacylglycerol that takes place in the endoplasmic reticulum. This second route may supplement this pathway. All membrane-localized enzymes are coloured dark green in the image. First, dihydroxyacetone phosphate (or glycerone phosphate) from glycolysis is used by the cytosolic enzyme glycerol-3-phosphate dehydrogenase [NAD(+)] to synthesize sn-glycerol 3-phosphate. Second, the mitochondrial outer membrane enzyme glycerol-3-phosphate acyltransferase esterifies an acyl-group to the sn-1 position of sn-glycerol 3-phosphate to form 1-acyl-sn-glycerol 3-phosphate (lysophosphatidic acid or LPA). Third, the enzyme 1-acyl-sn-glycerol-3-phosphate acyltransferase converts LPA into phosphatidic acid (PA or 1,2-diacyl-sn-glycerol 3-phosphate) by esterifying an acyl-group to the sn-2 position of the glycerol backbone. PA is then transferred to the inner mitochondrial membrane to continue cardiolipin synthesis. Fourth, magnesium-dependent phosphatidate cytidylyltransferase catalyzes the conversion of PA into CDP-diacylglycerol. Fifth, CDP-diacylglycerol--glycerol-3-phosphate 3-phosphatidyltransferase synthesizes phosphatidylglycerophosphate (PGP). Sixth, phosphatidylglycerophosphatase and protein-tyrosine phosphatase dephosphorylates PGP to form phosphatidylglycerol (PG). Last, cardiolipin synthase catalyzes the synthesis of cardiolipin by transferring a phosphatidyl group from a second CDP-diacylglycerol to PG. It requires a divalent metal cation cofactor.

Proteins:
Glycerol-3-phosphate dehydrogenase [NAD(+)], cytoplasmic (GPD1, P21695); 1-Acyl-sn-glycerol-3-phosphate acyltransferase epsilon (AGPAT5, Q9NUQ2); Phosphatidate cytidylyltransferase 2 (CDS2, O95674); CDP-diacylglycerol--glycerol-3-phosphate 3-phosphatidyltransferase, mitochondrial (PGS1, Q32NB8); Phosphatidylglycerophosphatase and protein-tyrosine phosphatase 1 (PTPMT1, Q8WUK0); Cardiolipin synthase (CRLS1, Q9UJA2); Glycerol-3-phosphate acyltransferase

Genes in the diagram:
GPAM

Metabolites:
Coenzyme A; Cytidine monophosphate; Cytidine triphosphate; Dihydroxyacetone phosphate; Eicosapentaenoyl-CoA; Glycerol 3-phosphate; Hydrogen Ion; Linoleoyl-CoA; LysoPA(20:5(5Z,8Z,11Z,14Z,17Z)/0:0); NAD; NADH; PA(20:5(5Z,8Z,11Z,14Z,17Z)/18:2(9Z,12Z)); PG(16:0/16:0); Phosphate; Pyrophosphate; Water

Reactions among these elements:
1. Dihydroxyacetone phosphate + NADH => Glycerol 3-phosphate + NAD; enzyme: Glycerol-3-phosphate dehydrogenase [NAD(+)], cytoplasmic (GPD1)
2. Eicosapentaenoyl-CoA + Glycerol 3-phosphate => Coenzyme A + LysoPA(20:5(5Z,8Z,11Z,14Z,17Z)/0:0); enzyme: Glycerol-3-phosphate acyltransferase (GPAM)

References:
PMID 16678169, PMID 21173190, PMID 22409430, PMID 16460752, PMID 24549054, PMID 7772607, PMID 14702039, PMID 17974005